Phosphonate and phosphinate metabolism in an organism or community that the file does not name
Subsystem of 12633 (SBRG/Pseudomonas_putida_GEMs), a genome-scale metabolic model of an organism or community that the file does not name. It holds 4 reactions and 5 genes.
The model file names no subsystems; reactions are grouped by the subsystem or pathway that their identifiers have in BiGG, VMH, KEGG or MetaCyc, so a group may be only a fragment of its pathway.

- 2-Aminoethylphosphonate + Pyruvate <=> L-Alanine + Phosphonoacetaldehyde in the cytosol. 2 aminoethylphosphonate pyruvate transaminase (EC 2.6.1.37), encoded by phnW [PP_2209] or 12633_01748.
- NADH + O2 + Phosphonoacetaldehyde <=> H2O + NAD+ + Phosphonoacetate in the cytosol. Phosphonoaldehyde dehydrogenase NADH, no gene assigned.
- H2O + Phosphonoacetate => Acetate + Phosphate in the cytosol. phosphonoacetate hydrolase (EC 3.11.1.2), encoded by PP_0686.
- H2O + Phosphonoacetaldehyde => Acetaldehyde + Phosphate in the cytosol. Phosphonoacetaldehyde hydrolase, encoded by 12633_01747 or 12633_02093.